iYL1228 strain model KP12778: Alanine and Aspartate Metabolism
Organism: Klebsiella pneumoniae strain KP12778
8 reactions and 10 genes.

1. Alanine racemase (ALAR), EC 5.1.1.1
   L-Alanine <-> D-Alanine  (cytosol)
   Genes: alr or alr

2. L-asparaginase (ASNNpp), EC 3.5.1.1, 3.5.1.38, 3.5.5.4
   L-Asparagine + H2O -> L-Aspartate + Ammonium  (periplasm)
   Genes: KPN_01165

3. Valine-pyruvate aminotransferase (VPAMTr), EC 2.6.1.66
   3-Methyl-2-oxobutanoate + L-Alanine -> Pyruvate + L-Valine  (cytosol)
   Genes: avtA

4. L-asparaginase (ASNN), EC 3.5.1.1, 3.5.1.38, 3.5.5.4
   L-Asparagine + H2O -> L-Aspartate + Ammonium  (cytosol)
   Genes: ansA or ybiK

5. Asparagine synthase (glutamine-hydrolysing) (ASNS1), EC 6.3.5.4
   L-Aspartate + ATP C10H12N5O13P3 + L-Glutamine + H2O -> AMP C10H12N5O7P + L-Asparagine + L-Glutamate + H+ + Diphosphate  (cytosol)
   Genes: asnB

6. Aspartate transaminase (ASPTA), EC 2.6.1.1
   2-Oxoglutarate + L-Aspartate <-> L-Glutamate + Oxaloacetate  (cytosol)
   Genes: ybdL or aspC

7. Asparagine synthetase (ASNS2), EC 6.3.1.1, 6.3.5.4
   L-Aspartate + ATP C10H12N5O13P3 + Ammonium -> AMP C10H12N5O7P + L-Asparagine + H+ + Diphosphate  (cytosol)
   Genes: asnA

8. L-aspartase (ASPT), EC 4.3.1.1
   L-Aspartate -> Fumarate + Ammonium  (cytosol)
   Genes: aspA